One subsystem of AGORA2 Oscillibacter nov ERR1022355, a genome-scale metabolic model of Oscillibacter nov ERR1022355, version 2.01: 38 reactions and 17 genes.
Reactions are grouped by the subsystem they have in other AGORA2 strains.

1. CDP-glycerol polyglycerophosphate glycerophosphotransferase
   N-Acetyl-beta-D-mannosaminyl-1,4-N-acetyl-D- glucosaminyldiphosphoundecaprenol + 45 CDPglycerol <-> 45 CMP + 45 H+ + Prenol-45n teichoic acid  (cytoplasm)

2. D-alanine-polyphosphoribitol ligase
   45 D-alanine + 45 ATP + Prenol-45n teichoic acid -> 45 AMP + 45 H2O + 45 Diphosphate + Prenol-45n teichoic acid-alanine substituted  (cytoplasm)

3. Teichoic acid D-alanine substituted export
   Peptidoglycan polymer (n-1 subunits) + Prenol-45n teichoic acid-alanine substituted <-> glycerol teichoic acid (n=45), linked, D-ala substituted + Undecaprenyl phosphate  (cytoplasm)

4. UDP-N-acetylglucosamine:undecaprenylphosphate N-acetylglucosamine -1-phosphate transferase, EC 2.7.8.33
   UDP-N-acetyl-alpha-D-glucosamine(2-) + Undecaprenyl phosphate -> UMP + Undecaprenyl diphospho N-acetyl-glucosamine  (cytoplasm)
   Genes: ERR1022355.contigs.RAST.CDS.2852

5. Minor teichoic acid synthesis (n=30)
   H2O + 30 UDP-N-acetyl-D-galactosamine(2-) + 30 UDPglucose <-> minor teichoic acid (acetylgalactosamine glucose phosphate, n=30) + 30 UDP + 30 UMP  (cytoplasm)

6. phospho-N-acetylmuramoyl-pentapeptide-transferase (gamma-glutamate), EC 2.7.8.13
   UDP-N-acetylmuramoyl-L-alanyl-gamma-D-glutamyl-L-lysyl-D-alanyl-D-alanine + Undecaprenyl phosphate -> Undecaprenyl-diphospho-N-acetylmuramoyl-L-alanyl-gamma-D-glutamyl-L-lysyl-D-alanyl-D-alanine + UMP  (cytoplasm)
   Genes: ERR1022355.contigs.RAST.CDS.669

7. UDP-N-acetylglucosamine-N-acetylmuramyl-(pentapeptide)pyrophosphoryl-undecaprenol N-acetylglucosamine transferase, EC 2.4.1.227
   Undecaprenyl-diphospho-N-acetylmuramoyl-L-alanyl-gamma-D-glutamyl-L-lysyl-D-alanyl-D-alanine + UDP-N-acetyl-alpha-D-glucosamine(2-) -> H+ + Undecaprenyl-diphospho-N-acetylmuramoyl-(N-acetylglucosamine)-L-alanyl-gamma-D-glutamyl-L-lysyl-D-alanyl-D-alanine + UDP  (cytoplasm)
   Genes: ERR1022355.contigs.RAST.CDS.671

8. glutamine synthetase (uaaGgla), EC 6.3.1.2
   ATP + Ammonium + Undecaprenyl-diphospho-N-acetylmuramoyl-(N-acetylglucosamine)-L-alanyl-gamma-D-glutamyl-L-lysyl-D-alanyl-D-alanine -> ADP + H+ + phosphate + Undecaprenyl-diphospho-N-acetylmuramoyl-(N-acetylglucosamine)-L-alanyl-D-isoglutaminyl-L-lysyl-D-alanyl-D-alanine  (cytoplasm)
   Genes: ERR1022355.contigs.RAST.CDS.108

9. phospho-N-acetylmuramoyl-pentapeptide-transferase (meso-2,6-diaminopimelate), EC 2.7.8.13
   Undecaprenyl phosphate + UDP-N-acetylmuramoyl-L-alanyl-D-glutamyl-meso-2,6-diaminopimeloyl-D-alanyl-D-alanine -> Undecaprenyl-diphospho-N-acetylmuramoyl-L-alanyl-D-glutamyl-meso-2,6-diaminopimeloyl-D-alanyl-D-alanine + UMP  (cytoplasm)
   Genes: ERR1022355.contigs.RAST.CDS.669

10. UDP-N-acetylglucosamine-N-acetylmuramyl-(pentapeptide)pyrophosphoryl-undecaprenol N-acetylglucosamine transferase, EC 2.4.1.227
   UDP-N-acetyl-alpha-D-glucosamine(2-) + Undecaprenyl-diphospho-N-acetylmuramoyl-L-alanyl-D-glutamyl-meso-2,6-diaminopimeloyl-D-alanyl-D-alanine -> H+ + Undecaprenyl-diphospho-N-acetylmuramoyl-(N-acetylglucosamine)-L-ala-D-glu-meso-2,6-diaminopimeloyl-D-ala-D-ala + UDP  (cytoplasm)
   Genes: ERR1022355.contigs.RAST.CDS.671

11. glutamine synthetase (uaagmda), EC 6.3.1.2
   ATP + Ammonium + Undecaprenyl-diphospho-N-acetylmuramoyl-(N-acetylglucosamine)-L-ala-D-glu-meso-2,6-diaminopimeloyl-D-ala-D-ala -> ADP + H+ + phosphate + Undecaprenyl-diphospho-N-acetylmuramoyl-(N-acetylglucosamine)-L-alanyl-D-glutaminyl-meso-2,6-diaminopimeloyl-D-alanyl-D-alanine  (cytoplasm)
   Genes: ERR1022355.contigs.RAST.CDS.108

12. Peptidoglycan subunit synthesis
   Peptidoglycan polymer (n-1 subunits) + H+ + Undecaprenyl-diphospho-N-acetylmuramoyl-(N-acetylglucosamine)-L-ala-D-glu-meso-2,6-diaminopimeloyl-D-ala-D-ala -> Peptidoglycan polymer (n subunits) + CO2 + Undecaprenyl diphosphate  (cytoplasm)
   Genes: ERR1022355.contigs.RAST.CDS.3176

13. undecaprenyl-diphosphatase, EC 3.6.1.27
   H2O + Undecaprenyl diphosphate -> H+ + phosphate + Undecaprenyl phosphate  (cytoplasm)
   Genes: ERR1022355.contigs.RAST.CDS.451

14. Teichoic acid glucose substituted export
   Peptidoglycan polymer (n-1 subunits) + Prenol-45n teichoic acid-glucose substituted <-> glycerol teichoic acid (n=45), linked, glucose substituted + Undecaprenyl phosphate  (cytoplasm)

15. Teichoic acid unsubstituted export
   Peptidoglycan polymer (n-1 subunits) + Prenol-45n teichoic acid <-> glycerol teichoic acid (n=45), linked, unsubstituted + Undecaprenyl phosphate  (cytoplasm)

16. Polyglycerol-phosphate alpha-glucosyltransferase
   Prenol-45n teichoic acid + 45 UDPglucose <-> 45 H+ + Prenol-45n teichoic acid-glucose substituted + 45 UDP  (cytoplasm)

17. glucosamine-1-phosphate N-acetyltransferase, EC 2.3.1.157
   Acetyl-CoA + D-Glucosamine 1-phosphate -> N-Acetyl-D-glucosamine 1-phosphate + CoA + H+  (cytoplasm)
   Genes: ERR1022355.contigs.RAST.CDS.321 and ERR1022355.contigs.RAST.CDS.321

18. glutamine synthetase (uaaAgld), EC 6.3.1.2
   ATP + Ammonium + Undecaprenyl-diphospho-N-acetylmuramoyl-(N-acetylglucosamine)-L-alanyl-D-glutamyl-L-lysyl-D-alanyl-D-alanine -> ADP + H+ + phosphate + Undecaprenyl-diphospho-N-acetylmuramoyl-(N-acetylglucosamine)-L-alanyl-D-glutaminyl-L-lysyl-D-alanyl-D-alanine  (cytoplasm)
   Genes: ERR1022355.contigs.RAST.CDS.108

19. Hexadecanoyl(palmitoyl)-glycerol-3-phosphate O-acyltransferase
   Glycerol 3-phosphate + fa6coa,Iso-C16:0 CoA Isohexadecanoyl-CoA <-> 1-hexadecanoyl-sn-glycerol 3-phosphate + CoA  (cytoplasm)
   Genes: ERR1022355.contigs.RAST.CDS.1677 and ERR1022355.contigs.RAST.CDS.448

20. phosphoglucosamine mutase, EC 5.4.2.10
   D-Glucosamine 1-phosphate <-> D-Glucosamine 6-phosphate  (cytoplasm)
   Genes: ERR1022355.contigs.RAST.CDS.1474 or ERR1022355.contigs.RAST.CDS.2942

21. Stearoyl-glycerol-3-phosphate O-acyltransferase
   Glycerol 3-phosphate + Stearoyl-CoA (n-C18:0CoA) -> 1-octadecanoyl-sn-glycerol 3-phosphate + CoA  (cytoplasm)
   Genes: ERR1022355.contigs.RAST.CDS.448 and ERR1022355.contigs.RAST.CDS.1677

22. Tetradecanoyl-CoA(myristoyl)-glycerol-3-phosphate O-acyltransferase
   Glycerol 3-phosphate + Tetradecanoyl-CoA (n-C14:0CoA) <-> 1-tetradecanoyl-sn-glycerol 3-phosphate + CoA  (cytoplasm)
   Genes: ERR1022355.contigs.RAST.CDS.448 and ERR1022355.contigs.RAST.CDS.1677

23. myristoyl-lipoteichoic acid synthesis (n=24), linked, N-acetylglucosamine substituted, EC 2.7.8.-
   Myristoyllipoteichoic acid (n=24), linked, unsubstituted + 24 UDP-N-acetyl-alpha-D-glucosamine(2-) <-> 24 H+ + Myristoyllipoteichoic acid (n=24), linked, N-acetyl-D-glucosamine + 24 UDP  (cytoplasm)
   Genes: ERR1022355.contigs.RAST.CDS.2852

24. palmitoyl-lipoteichoic acid synthesis (n=24), linked, N-acetylglucosamine substituted, EC 2.7.8.-
   Palmitoyllipoteichoic acid (n=24), linked, unsubstituted + 24 UDP-N-acetyl-alpha-D-glucosamine(2-) <-> 24 H+ + Palmitoyllipoteichoic acid (n=24), linked, N-acetyl-D-glucosamine + 24 UDP  (cytoplasm)
   Genes: ERR1022355.contigs.RAST.CDS.2852

25. stearoyl-lipoteichoic acid synthesis (n=24), linked, N-acetylglucosamine substituted, EC 2.7.8.-
   Stearoyllipoteichoic acid (n=24), linked, unsubstituted + 24 UDP-N-acetyl-alpha-D-glucosamine(2-) <-> 24 H+ + Stearoyllipoteichoic acid (n=24), linked, N-acetyl-D-glucosamine + 24 UDP  (cytoplasm)
   Genes: ERR1022355.contigs.RAST.CDS.2852

26. anteisopentadecanoyl-lipoteichoic acid synthesis (n=24), linked, N-acetylglucosamine substituted, EC 2.7.8.-
   Anteisopentadecanoyllipoteichoic acid (n=24), linked, unsubstituted + 24 UDP-N-acetyl-alpha-D-glucosamine(2-) <-> Anteisopentadecanoyllipoteichoic acid (n=24), linked, N-acetyl-D-glucosamine + 24 H+ + 24 UDP  (cytoplasm)
   Genes: ERR1022355.contigs.RAST.CDS.2852

27. anteisoheptadecanoyl-lipoteichoic acid synthesis (n=24), linked, N-acetylglucosamine substituted, EC 2.7.8.-
   Anteisoheptadecanoyllipoteichoic acid (n=24), linked, unsubstituted + 24 UDP-N-acetyl-alpha-D-glucosamine(2-) <-> Anteisoheptadecanoyllipoteichoic acid (n=24), linked, N-acetyl-D-glucosamine + 24 H+ + 24 UDP  (cytoplasm)
   Genes: ERR1022355.contigs.RAST.CDS.2852

28. isotetradecanoyl-lipoteichoic acid synthesis (n=24), linked, N-acetylglucosamine substituted, EC 2.7.8.-
   Isotetradecanoyllipoteichoic acid (n=24), linked, unsubstituted + 24 UDP-N-acetyl-alpha-D-glucosamine(2-) <-> 24 H+ + Isotetradecanoyllipoteichoic acid (n=24), linked, N-acetyl-D-glucosamine + 24 UDP  (cytoplasm)
   Genes: ERR1022355.contigs.RAST.CDS.2852

29. isopentadecanoyl-lipoteichoic acid synthesis (n=24), linked, N-acetylglucosamine substituted, EC 2.7.8.-
   Isopentadecanoyllipoteichoic acid (n=24), linked, unsubstituted + 24 UDP-N-acetyl-alpha-D-glucosamine(2-) <-> 24 H+ + Isopentadecanoyllipoteichoic acid (n=24), linked, N-acetyl-D-glucosamine + 24 UDP  (cytoplasm)
   Genes: ERR1022355.contigs.RAST.CDS.2852

30. isohexadecanoyl-lipoteichoic acid synthesis (n=24), linked, N-acetylglucosamine substituted, EC 2.7.8.-
   Isohexadecanoyllipoteichoic acid (n=24), linked, unsubstituted + 24 UDP-N-acetyl-alpha-D-glucosamine(2-) <-> 24 H+ + Isohexadecanoyllipoteichoic acid (n=24), linked, N-acetyl-D-glucosamine + 24 UDP  (cytoplasm)
   Genes: ERR1022355.contigs.RAST.CDS.2852

31. isoheptadecanoyl-lipoteichoic acid synthesis (n=24), linked, N-acetylglucosamine substituted, EC 2.7.8.-
   Isoheptadecanoyllipoteichoic acid (n=24), linked, unsubstituted + 24 UDP-N-acetyl-alpha-D-glucosamine(2-) <-> 24 H+ + Isoheptadecanoyllipoteichoic acid (n=24), linked, N-acetyl-D-glucosamine + 24 UDP  (cytoplasm)
   Genes: ERR1022355.contigs.RAST.CDS.2852

32. UDP-N-acetylenolpyruvoylglucosamine reductase, EC 1.1.1.158
   H+ + NADPH + UDP-N-acetyl-3-O-(1-carboxyvinyl)-D-glucosamine -> NADP+ + UDP-N-acetylmuramate  (cytoplasm)
   Genes: ERR1022355.contigs.RAST.CDS.2992

33. UDP-N-acetylmuramoyl-L-alanine synthetase, EC 6.3.2.8
   L-alanine + ATP + UDP-N-acetylmuramate -> ADP + H+ + phosphate + UDP-N-acetylmuramoyl-L-alanine  (cytoplasm)
   Genes: ERR1022355.contigs.RAST.CDS.3091

34. UDP-N-acetylmuramoyl-L-alanyl-D-glutamate synthetase, EC 6.3.2.9
   ATP + D-Glutamate + UDP-N-acetylmuramoyl-L-alanine -> ADP + H+ + phosphate + UDP-N-acetylmuramoyl-L-alanyl-D-glutamate  (cytoplasm)
   Genes: ERR1022355.contigs.RAST.CDS.2932

35. UDP-N-acetylmuramoyl-L-alanyl-D-glutamyl-meso-2,6-diaminopimelate synthetase, EC 6.3.2.13
   meso-2,6-Diaminoheptanedioate + ATP + UDP-N-acetylmuramoyl-L-alanyl-D-glutamate -> ADP + H+ + phosphate + UDP-N-acetylmuramoyl-L-alanyl-D-gamma-glutamyl-meso-2,6-diaminopimelate  (cytoplasm)
   Genes: ERR1022355.contigs.RAST.CDS.1220

36. UDP-N-acetylmuramoyl-L-alanyl-D-glutamyl-meso-2,6-diaminopimeloyl-D-alanyl-D-alanine synthetase, EC 6.3.2.15
   D-Alanyl-D-alanine + ATP + UDP-N-acetylmuramoyl-L-alanyl-D-gamma-glutamyl-meso-2,6-diaminopimelate -> ADP + H+ + phosphate + UDP-N-acetylmuramoyl-L-alanyl-D-glutamyl-meso-2,6-diaminopimeloyl-D-alanyl-D-alanine  (cytoplasm)

37. Undecaprenyl diphosphate synthase, EC 2.5.1.31
   Farnesyl diphosphate + 8 Isopentenyl diphosphate -> 8 Diphosphate + Undecaprenyl diphosphate  (cytoplasm)
   Genes: ERR1022355.contigs.RAST.CDS.1659

38. URFGTT, EC 2.1.1.-
   2-Octaprenyl-6-methoxy-1,4-benzoquinone + S-Adenosyl-L-methionine -> 2-Octaprenyl-3-methyl-6-methoxy-1,4-benzoquinone + S-Adenosyl-L-homocysteine + H+  (cytoplasm)
   Genes: ERR1022355.contigs.RAST.CDS.1727

Subsystem: Cell wall biosynthesis